Nucleotide Salvage Pathway in Escherichia coli (genome 562.46746)
Subsystem of BiGGr 562_46746, a genome-scale metabolic model of Escherichia coli (genome 562.46746). It holds 128 reactions and 84 genes.
The model file names no subsystems; reactions are grouped by the subsystem or pathway that their identifiers have in BiGG, VMH, KEGG or MetaCyc, so a group may be only a fragment of its pathway.

1. Ap5A hydrolase, EC 3.6.1.61
   P(1),P(5)-bis(5'-adenosyl) pentaphosphate(5-) + H2O → ADP(3-) + ATP(4-) + 2 hydron  (cytosol)
   Genes: OJKICBGK_04637
   Rhea 30527

2. nucleoside-diphosphate kinase (ATP:dGDP), EC 2.7.4.6
   ATP(4-) + dGDP(3-) ⇌ ADP(3-) + dGTP(4-)  (cytosol)
   Genes: OJKICBGK_04169 or OJKICBGK_01322
   Rhea 27690

3. nucleoside-diphosphate kinase (ATP:dUDP), EC 2.7.4.6
   ATP(4-) + dUDP(3-) ⇌ ADP(3-) + dUTP(4-)  (cytosol)
   Genes: OJKICBGK_04169 or OJKICBGK_01322
   Rhea 28582

4. nucleoside-diphosphate kinase (ATP:dADP), EC 2.7.4.6
   ATP(4-) + dADP(3-) ⇌ ADP(3-) + dATP(4-)  (cytosol)
   Genes: OJKICBGK_04169 or OJKICBGK_01322
   Rhea 27674

5. adentylate kinase (ITP)
   adenosine 5'-monophosphate(2-) + ITP(4-) ⇌ ADP(3-) + IDP(3-)  (cytosol)
   Genes: OJKICBGK_04169
   Rhea 29867

6. UMP kinase, EC 2.7.4.14, 2.7.4.22, 2.7.4.4
   ATP(4-) + uridine 5'-monophosphate(2-) ⇌ ADP(3-) + UDP(3-)  (cytosol)
   Genes: OJKICBGK_03691 or OJKICBGK_04521
   Rhea 24400

7. nucleoside-diphosphate kinase (ATP:dCDP), EC 2.7.4.6
   ATP(4-) + dCDP(3-) ⇌ ADP(3-) + dCTP(4-)  (cytosol)
   Genes: OJKICBGK_04169 or OJKICBGK_01322
   Rhea 27678

8. adenylate kinase, EC 2.7.4.3
   adenosine 5'-monophosphate(2-) + ATP(4-) ⇌ 2 ADP(3-)  (cytosol)
   Genes: OJKICBGK_04169
   Rhea 12973

9. nucleoside-diphosphate kinase (ATP:UDP), EC 2.7.4.6
   ATP(4-) + UDP(3-) ⇌ ADP(3-) + UTP(4-)  (cytosol)
   Genes: OJKICBGK_04169 or OJKICBGK_01322
   Rhea 25098

10. nucleoside-diphosphate kinase (ATP:CDP), EC 2.7.4.6
   ATP(4-) + CDP(3-) ⇌ ADP(3-) + CTP(4-)  (cytosol)
   Genes: OJKICBGK_01322 or OJKICBGK_04169
   Rhea 25237

11. nucleoside-diphosphate kinase (ATP:dTDP), EC 2.7.4.6
   ATP(4-) + dTDP(3-) ⇌ ADP(3-) + dTTP(4-)  (cytosol)
   Genes: OJKICBGK_04169 or OJKICBGK_01322
   Rhea 27682

12. deoxyguanylate kinase (dGMP:ATP), EC 2.7.4.12, 2.7.4.13, 2.7.4.8
   ATP(4-) + 2'-deoxyguanosine 5'-monophosphate(2-) ⇌ ADP(3-) + dGDP(3-)  (cytosol)
   Genes: OJKICBGK_00151
   Rhea 12697

13. dTMP kinase, EC 2.7.4.12, 2.7.4.13, 2.7.4.9
   ATP(4-) + dTMP(2-) ⇌ ADP(3-) + dTDP(3-)  (cytosol)
   Genes: OJKICBGK_03232
   Rhea 13517

14. nucleoside-diphosphate kinase (ATP:GDP), EC 2.7.4.6
   ATP(4-) + GDP(3-) ⇌ ADP(3-) + GTP(4-)  (cytosol)
   Genes: OJKICBGK_04169 or OJKICBGK_01322
   Rhea 27686

15. adentylate kinase (GTP), EC 2.7.4.10, 2.7.4.4
   adenosine 5'-monophosphate(2-) + GTP(4-) ⇌ ADP(3-) + GDP(3-)  (cytosol)
   Genes: OJKICBGK_04169
   Rhea 29863

16. cytidylate kinase (CMP), EC 2.7.4.14, 2.7.4.25
   ATP(4-) + cytidine 5'-monophosphate(2-) ⇌ ADP(3-) + CDP(3-)  (cytosol)
   Genes: OJKICBGK_03691
   Rhea 11600

17. cytidylate kinase (dCMP), EC 2.7.4.13, 2.7.4.14, 2.7.4.25
   ATP(4-) + 2'-deoxycytosine 5'-monophosphate(2-) ⇌ ADP(3-) + dCDP(3-)  (cytosol)
   Genes: OJKICBGK_03691
   Rhea 25094

18. guanylate kinase (GMP:ATP), EC 2.7.4.8
   ATP(4-) + guanosine 5'-monophosphate(2-) ⇌ ADP(3-) + GDP(3-)  (cytosol)
   Genes: OJKICBGK_00151
   Rhea 20780

19. deoxyadenylate kinase, EC 2.7.4.11, 2.7.4.13, 2.7.4.3
   ATP(4-) + 2'-deoxyadenosine 5'-monophosphate(2-) ⇌ ADP(3-) + dADP(3-)  (cytosol)
   Genes: OJKICBGK_04169
   Rhea 23100

20. nucleoside-diphosphatase (GDP), EC 3.6.1.42, 3.6.1.5, 3.6.1.6
   GDP(3-) + H2O → guanosine 5'-monophosphate(2-) + hydron + phosphate  (cytosol)
   Genes: OJKICBGK_03112 or OJKICBGK_00182
   Rhea 22156

21. 5'-nucleotidase (GMP), EC 3.1.3.5
   guanosine 5'-monophosphate(2-) + H2O → guanosine + phosphate  (cytosol)
   Genes: OJKICBGK_01093 or OJKICBGK_00441 or OJKICBGK_03985
   Rhea 27714

22. purine-nucleoside phosphorylase (Guanosine), EC 2.4.2.1, 2.4.2.15
   guanosine + phosphate ⇌ guanine + alpha-D-ribose 1-phosphate(2-)  (cytosol)
   Genes: OJKICBGK_04706
   Rhea 13233

23. guanine phosphoribosyltransferase, EC 2.4.2.22, 2.4.2.7, 2.4.2.8
   guanine + 5-O-phosphonato-alpha-D-ribofuranosyl diphosphate(5-) → guanosine 5'-monophosphate(2-) + diphosphate(3-)  (cytosol)
   Genes: OJKICBGK_04565 or OJKICBGK_04424
   Rhea 25424

24. nicotinate-nucleotide adenylyltransferase, EC 2.7.7.1, 2.7.7.18
   ATP(4-) + hydron + nicotinate D-ribonucleotide(2-) ⇌ deamido-NAD(2-) + diphosphate(3-)  (cytosol)
   Genes: OJKICBGK_04018
   Rhea 22860

25. purine-nucleoside phosphorylase (Deoxyguanosine), EC 2.4.2.1, 2.4.2.4
   2'-deoxyguanosine + phosphate ⇌ 2-deoxy-alpha-D-ribose 1-phosphate(2-) + guanine  (cytosol)
   Genes: OJKICBGK_04706
   Rhea 27738

26. thymidine phosphorylase, EC 2.4.2.2, 2.4.2.4
   phosphate + thymidine ⇌ 2-deoxy-alpha-D-ribose 1-phosphate(2-) + thymine  (cytosol)
   Genes: OJKICBGK_04708
   Rhea 16037

27. purine-nucleoside phosphorylase (Deoxyinosine), EC 2.4.2.1, 2.4.2.4
   2'-deoxyinosine + phosphate ⇌ 2-deoxy-alpha-D-ribose 1-phosphate(2-) + hypoxanthine  (cytosol)
   Genes: OJKICBGK_04706
   Rhea 27750

28. hypoxanthine phosphoribosyltransferase (Hypoxanthine), EC 2.4.2.8
   hypoxanthine + 5-O-phosphonato-alpha-D-ribofuranosyl diphosphate(5-) → IMP(2-) + diphosphate(3-)  (cytosol)
   Genes: OJKICBGK_04424 or OJKICBGK_04565
   Rhea 17973

29. 5'-nucleotidase (IMP), EC 3.1.3.5, 3.1.3.99
   H2O + IMP(2-) → inosine + phosphate  (cytosol)
   Genes: OJKICBGK_01093 or OJKICBGK_00441
   Rhea 27718

30. purine-nucleoside phosphorylase (Inosine), EC 2.4.2.1, 2.4.2.15
   inosine + phosphate ⇌ hypoxanthine + alpha-D-ribose 1-phosphate(2-)  (cytosol)
   Genes: OJKICBGK_04706
   Rhea 27646

31. hypoxanthine dehydrogenase, EC 1.17.1.4
   H2O + hypoxanthine + NAD(1-) → hydron + NADH(2-) + 7H-xanthine  (cytosol)
   Genes: OJKICBGK_00945 and OJKICBGK_00944 and OJKICBGK_00943

32. Adenosine deaminase, EC 3.5.4.4
   adenosine + H2O + hydron → inosine + ammonium  (cytosol)
   Genes: OJKICBGK_02384
   Rhea 24408

33. insosine kinase, EC 2.7.1.73
   ATP(4-) + inosine → ADP(3-) + hydron + IMP(2-)  (cytosol)
   Genes: OJKICBGK_04166
   Rhea 21140

34. Deoxyadenosine deaminase, EC 3.5.4.4
   2'-deoxyadenosine + H2O + hydron → 2'-deoxyinosine + ammonium  (cytosol)
   Genes: OJKICBGK_02384
   Rhea 28190

35. adenine deaminase, EC 3.5.4.2
   adenine + H2O + hydron → hypoxanthine + ammonium  (cytosol)
   Genes: OJKICBGK_00078
   Rhea 23688

36. cytidine deaminase, EC 3.5.4.5
   cytidine + H2O + hydron → ammonium + uridine  (cytosol)
   Genes: OJKICBGK_01683
   Rhea 16069

37. pyrimidine-nucleoside phosphorylase (uracil), EC 2.4.2.2, 2.4.2.3
   phosphate + uridine ⇌ alpha-D-ribose 1-phosphate(2-) + uracil  (cytosol)
   Genes: OJKICBGK_05264
   Rhea 24388

38. purine-nucleoside phosphorylase (Adenosine), EC 2.4.2.1
   adenosine + phosphate ⇌ adenine + alpha-D-ribose 1-phosphate(2-)  (cytosol)
   Genes: OJKICBGK_04706
   Rhea 27642

39. adenine phosphoribosyltransferase, EC 2.4.2.7, 2.4.2.8
   adenine + 5-O-phosphonato-alpha-D-ribofuranosyl diphosphate(5-) → adenosine 5'-monophosphate(2-) + diphosphate(3-)  (cytosol)
   Genes: OJKICBGK_04174
   Rhea 16609

40. 5'-nucleotidase (AMP), EC 3.1.3.5
   adenosine 5'-monophosphate(2-) + H2O → adenosine + phosphate  (cytosol)
   Genes: OJKICBGK_01093 or OJKICBGK_00441 or OJKICBGK_03985
   Rhea 29375

41. adenosine kinase, EC 2.7.1.20, 2.7.1.74
   adenosine + ATP(4-) → ADP(3-) + adenosine 5'-monophosphate(2-) + hydron  (cytosol)
   Genes: OJKICBGK_04169
   Rhea 20824

42. AMP nucleosidase, EC 3.2.2.4
   adenosine 5'-monophosphate(2-) + H2O → adenine + D-ribofuranose 5-phosphate(2-)  (cytosol)
   Genes: OJKICBGK_01930
   Rhea 20129

43. deoxycytidine deaminase, EC 3.5.4.5
   2'-deoxycytidine + H2O + hydron → 2'-deoxyuridine + ammonium  (cytosol)
   Genes: OJKICBGK_01683
   Rhea 13433

44. deoxyuridine kinase (ATP:Deoxyuridine), EC 2.7.1.145, 2.7.1.21
   ATP(4-) + 2'-deoxyuridine → ADP(3-) + dUMP(2-) + hydron  (cytosol)
   Genes: OJKICBGK_02979
   Rhea 28206

45. thymidylate synthase, EC 2.1.1.45
   dUMP(2-) + (6R)-5,10-methylenetetrahydrofolate(2-) → dihydrofolate(2-) + dTMP(2-)  (cytosol)
   Genes: OJKICBGK_01004
   Rhea 12104

46. 5'-nucleotidase (dTMP), EC 3.1.3.35, 3.1.3.5, 3.1.3.89
   dTMP(2-) + H2O → phosphate + thymidine  (cytosol)
   Genes: OJKICBGK_01093 or OJKICBGK_04718 or OJKICBGK_01538
   Rhea 11080

47. thymidine kinase (ATP:thymidine), EC 2.7.1.145, 2.7.1.21
   ATP(4-) + thymidine → ADP(3-) + dTMP(2-) + hydron  (cytosol)
   Genes: OJKICBGK_02979
   Rhea 19129

48. dCTP deaminase, EC 3.5.4.13
   dCTP(4-) + H2O + hydron → dUTP(4-) + ammonium  (cytosol)
   Genes: OJKICBGK_01840
   Rhea 22680

49. dUTP diphosphatase, EC 3.6.1.-, 3.6.1.23, 3.6.1.9
   dUTP(4-) + H2O → dUMP(2-) + hydron + diphosphate(3-)  (cytosol)
   Genes: OJKICBGK_00159 or OJKICBGK_01575
   Rhea 10248

50. 5'-nucleotidase (dUMP), EC 3.1.3.5, 3.1.3.89
   dUMP(2-) + H2O → 2'-deoxyuridine + phosphate  (cytosol)
   Genes: OJKICBGK_01093 or OJKICBGK_04718 or OJKICBGK_01538
   Rhea 29355

51. Cytosine deaminase, EC 3.5.4.1
   cytosine + H2O + hydron → ammonium + uracil  (cytosol)
   Genes: OJKICBGK_04307
   Rhea 20605

52. uracil phosphoribosyltransferase, EC 2.4.2.9
   5-O-phosphonato-alpha-D-ribofuranosyl diphosphate(5-) + uracil → diphosphate(3-) + uridine 5'-monophosphate(2-)  (cytosol)
   Genes: OJKICBGK_01343
   Rhea 13017

53. 5'-nucleotidase (UMP), EC 3.1.3.5
   H2O + uridine 5'-monophosphate(2-) → phosphate + uridine  (cytosol)
   Genes: OJKICBGK_01093 or OJKICBGK_04718 or OJKICBGK_03985
   Rhea 29359

54. uridine kinase (GTP:Uridine), EC 2.7.1.48
   GTP(4-) + uridine → GDP(3-) + hydron + uridine 5'-monophosphate(2-)  (cytosol)
   Genes: OJKICBGK_01839
   Rhea 27650

55. Pyruvate Kinase (Anaerobic, GTP forming), EC 2.7.1.40
   GDP(3-) + hydron + phosphonatoenolpyruvate → GTP(4-) + pyruvate  (cytosol)
   Genes: OJKICBGK_02143
   Rhea 30295

56. Nucleoside triphosphate tripolyhydrolase
   GTP(4-) + H2O → guanosine + triphosphate(4-)  (cytosol)
   Genes: OJKICBGK_04530
   Rhea 30559

57. guanosine kinase, EC 2.7.1.73
   ATP(4-) + guanosine → ADP(3-) + guanosine 5'-monophosphate(2-) + hydron  (cytosol)
   Genes: OJKICBGK_04166
   Rhea 27710

58. dihydrouracil dehydrogenase (NAD), EC 1.3.1.1
   5,6-dihydrouracil + NAD(1-) ⇌ hydron + NADH(2-) + uracil  (cytosol)
   Genes: OJKICBGK_01679 and OJKICBGK_01680
   Rhea 20189

59. 3-aminoacrylate hydrolase, EC 3.5.1.-
   (Z)-3-aminoacrylate + H2O + hydron → 3-oxopropanoate + ammonium  (cytosol)
   Genes: OJKICBGK_03435
   Rhea 34947

60. malonic semialdehyde reductase, EC 1.1.1.-, 1.1.1.298
   hydron + 3-oxopropanoate + NADPH(4-) → 3-hydroxypropionate + NADP(3-)  (cytosol)
   Genes: OJKICBGK_03436 or OJKICBGK_02567
   Rhea 26438

61. Pyruvate Kinase (Anaerobic, CTP forming), EC 2.7.1.40
   CDP(3-) + hydron + phosphonatoenolpyruvate → CTP(4-) + pyruvate  (cytosol)
   Genes: OJKICBGK_02143
   Rhea 56952

62. Nucleoside triphosphate pyrophosphorylase (ctp), EC 3.6.1.65, 3.6.1.8, 3.6.1.9
   CTP(4-) + H2O → cytidine 5'-monophosphate(2-) + hydron + diphosphate(3-)  (cytosol)
   Genes: OJKICBGK_02245 or OJKICBGK_01051
   Rhea 27762

63. 5'-nucleotidase (CMP), EC 3.1.3.5, 3.1.3.91
   cytidine 5'-monophosphate(2-) + H2O → cytidine + phosphate  (cytosol)
   Genes: OJKICBGK_01093 or OJKICBGK_03985
   Rhea 29367

64. cytidine kinase (ATP), EC 2.7.1.213, 2.7.1.48
   ATP(4-) + cytidine → ADP(3-) + cytidine 5'-monophosphate(2-) + hydron  (cytosol)
   Genes: OJKICBGK_01839
   Rhea 24674

65. CMP nucleosidase, EC 3.2.2.10
   cytidine 5'-monophosphate(2-) + H2O → cytosine + D-ribofuranose 5-phosphate(2-)  (cytosol)
   Rhea 30075

66. Ap4A synthetase, EC 2.7.7
   2 ATP(4-) + hydron → P(1),P(4)-bis(5'-adenosyl) tetraphosphate(4-) + diphosphate(3-)  (cytosol)
   Genes: OJKICBGK_04942
   Rhea 34935

67. Ap4A hydrolase, EC 3.6.1.41
   P(1),P(4)-bis(5'-adenosyl) tetraphosphate(4-) + H2O → 2 ADP(3-) + 2 hydron  (cytosol)
   Genes: OJKICBGK_04637
   Rhea 24252

68. Pyruvate Kinase (Anaerobic, UTP forming), EC 2.7.1.40
   hydron + phosphonatoenolpyruvate + UDP(3-) → pyruvate + UTP(4-)  (cytosol)
   Genes: OJKICBGK_02143
   Rhea 56948

69. Nucleoside triphosphate pyrophosphorylase (utp), EC 3.6.1.8, 3.6.1.9
   H2O + UTP(4-) → hydron + diphosphate(3-) + uridine 5'-monophosphate(2-)  (cytosol)
   Genes: OJKICBGK_01051 or OJKICBGK_00572
   Rhea 29395

70. Pyruvate Kinase (Anaerobic, dTTP forming)
   dTDP(3-) + hydron + phosphonatoenolpyruvate → dTTP(4-) + pyruvate  (cytosol)
   Genes: OJKICBGK_02143

71. Nucleoside triphosphate pyrophosphorylase (dttp), EC 3.6.1.19, 3.6.1.9
   dTTP(4-) + H2O → dTMP(2-) + hydron + diphosphate(3-)  (cytosol)
   Genes: OJKICBGK_01051 or OJKICBGK_01575 or OJKICBGK_00572
   Rhea 28534

72. pyrimidine oxygenase
   hydron + NADH(2-) + dioxygen + uracil → NAD(1-) + ureidoperacrylic acid  (cytosol)
   Genes: OJKICBGK_03437 and OJKICBGK_03432

73. xanthine dehydrogenase, EC 1.17.1.4
   H2O + NAD(1-) + 7H-xanthine → hydron + NADH(2-) + 7H-purine-2,6,8-triol  (cytosol)
   Genes: OJKICBGK_00945 and OJKICBGK_00944 and OJKICBGK_00943

74. dATP amine hydrolysis (spontaneous)
   dATP(4-) + H2O + hydron → dITP(4-) + ammonium  (cytosol)
   Genes: none (spontaneous)

75. Nucleoside triphosphate pyrophosphorylase (ditp), EC 3.6.1.-, 3.6.1.66
   dITP(4-) + H2O → 2'-deoxyinosine 5'-phosphate(2-) + hydron + diphosphate(3-)  (cytosol)
   Genes: OJKICBGK_00856
   Rhea 28342

76. 5'-nucleotidase (dIMP)
   2'-deoxyinosine 5'-phosphate(2-) + H2O → 2'-deoxyinosine + phosphate  (cytosol)
   Genes: OJKICBGK_01093 or OJKICBGK_01538 or OJKICBGK_00441
   Rhea 29383

77. ATP amine hydrolysis (spontaneous), EC 3.5.4.17, 3.5.4.18
   ATP(4-) + H2O + hydron → ITP(4-) + ammonium  (cytosol)
   Genes: none (spontaneous)
   Rhea 13037

78. nucleoside-triphosphatase (ITP), EC 3.6.1, 3.6.1.5
   H2O + ITP(4-) → hydron + IDP(3-) + phosphate  (cytosol)
   Genes: OJKICBGK_04910 or OJKICBGK_04696
   Rhea 28330

79. GTP amine hydrolysis (spontaneous)
   GTP(4-) + H2O + hydron → ammonium + XTP(4-)  (cytosol)
   Genes: none (spontaneous)

80. nucleoside-triphosphatase (XTP), EC 3.6.1
   H2O + XTP(4-) → hydron + phosphate + XDP(3-)  (cytosol)
   Genes: OJKICBGK_04696
   Rhea 28406

81. carbamate deaminase, EC 3.5.1.110, 4.2.1.104
   carbamate + 2 hydron → CO2 + ammonium  (cytosol)
   Genes: none (spontaneous)
   Rhea 15649

82. nucleoside-triphosphatase (dITP)
   dITP(4-) + H2O → 2'-deoxyinosine 5'-diphosphate(3-) + hydron + phosphate  (cytosol)
   Genes: OJKICBGK_04696
   Rhea 30859

83. peroxyaminoacrylate reductase
   NADH(2-) + (Z)-3-aminoperacrylic acid → (Z)-3-aminoacrylate + H2O + NAD(1-)  (cytosol)
   Genes: OJKICBGK_03434

84. peroxyureidoacrylate hydrolase, EC 3.5.1.110
   H2O + ureidoperacrylic acid → carbamate + hydron + (Z)-3-aminoperacrylic acid  (cytosol)
   Genes: OJKICBGK_03433

85. nucleoside-triphosphatase (CTP), EC 3.6.1.15, 3.6.1.5
   CTP(4-) + H2O → CDP(3-) + hydron + phosphate  (cytosol)
   Genes: OJKICBGK_04910
   Rhea 29387

86. nucleoside-diphosphatase (CDP), EC 3.6.1.5, 3.6.1.6
   CDP(3-) + H2O → cytidine 5'-monophosphate(2-) + hydron + phosphate  (cytosol)
   Genes: OJKICBGK_00182
   Rhea 64880

87. nucleoside-triphosphatase (GTP), EC 3.6.1.15, 3.6.1.5, 3.6.5.1
   GTP(4-) + H2O → GDP(3-) + hydron + phosphate  (cytosol)
   Genes: OJKICBGK_04910 or OJKICBGK_04740 or OJKICBGK_01109 or OJKICBGK_00896 or OJKICBGK_01652 or OJKICBGK_00207 or OJKICBGK_04898
   Rhea 19669

88. diguanylate cyclase
   2 GTP(4-) → c-di-GMP(2-) + 2 diphosphate(3-)  (cytosol)
   Genes: OJKICBGK_02795 or OJKICBGK_02207 or OJKICBGK_02571 or OJKICBGK_03417 or OJKICBGK_02620 or (OJKICBGK_01837 and OJKICBGK_01838 and OJKICBGK_04261 and OJKICBGK_02016)
   Rhea 24898

89. purine-nucleoside phosphorylase (Xanthosine), EC 2.4.2.-, 2.4.2.1
   phosphate + xanthosine ⇌ alpha-D-ribose 1-phosphate(2-) + 7H-xanthine  (cytosol)
   Genes: GAP

90. xanthine phosphoribosyltransferase, EC 2.4.2.22, 2.4.2.8
   5-O-phosphonato-alpha-D-ribofuranosyl diphosphate(5-) + 7H-xanthine → diphosphate(3-) + 5'-xanthylate(2-)  (cytosol)
   Genes: OJKICBGK_04424

91. 5'-nucleotidase (XMP), EC 3.1.3.5
   H2O + 5'-xanthylate(2-) → phosphate + xanthosine  (cytosol)
   Genes: OJKICBGK_01093
   Rhea 28530

92. Xanthosine hydrolase, EC 3.2.2.1
   H2O + xanthosine → D-ribofuranose + 7H-xanthine  (cytosol)
   Genes: OJKICBGK_04659

93. Inosine hydrolase, EC 3.2.2.1, 3.2.2.2, 3.2.2.8
   H2O + inosine → hypoxanthine + D-ribofuranose  (cytosol)
   Genes: OJKICBGK_04659
   Rhea 16657

94. Nucleoside triphosphate pyrophosphorylase (dctp), EC 3.6.1.12, 3.6.1.65, 3.6.1.9
   dCTP(4-) + H2O → 2'-deoxycytosine 5'-monophosphate(2-) + hydron + diphosphate(3-)  (cytosol)
   Genes: OJKICBGK_01575 or OJKICBGK_01051 or OJKICBGK_02245
   Rhea 22636

95. 5'-nucleotidase (dCMP), EC 3.1.3.5, 3.1.3.89
   2'-deoxycytosine 5'-monophosphate(2-) + H2O → 2'-deoxycytidine + phosphate  (cytosol)
   Genes: OJKICBGK_01093 or OJKICBGK_01538
   Rhea 29363

96. nucleoside-diphosphatase (UDP), EC 3.1.3.2, 3.6.1.5, 3.6.1.6
   H2O + UDP(3-) → hydron + phosphate + uridine 5'-monophosphate(2-)  (cytosol)
   Genes: OJKICBGK_00182
   Rhea 64876

97. Nucleoside triphosphate pyrophosphorylase (datp), EC 3.6.1.19, 3.6.1.9
   dATP(4-) + H2O → 2'-deoxyadenosine 5'-monophosphate(2-) + hydron + diphosphate(3-)  (cytosol)
   Genes: OJKICBGK_02132 or OJKICBGK_01051
   Rhea 28334

98. 5'-nucleotidase (dAMP), EC 3.1.3.5, 3.1.3.89
   2'-deoxyadenosine 5'-monophosphate(2-) + H2O → 2'-deoxyadenosine + phosphate  (cytosol)
   Genes: OJKICBGK_01093 or OJKICBGK_01538
   Rhea 29371

99. Nucleoside triphosphate pyrophosphorylase (dgtp), EC 3.6.1.-, 3.6.1.19, 3.6.1.9
   dGTP(4-) + H2O → 2'-deoxyguanosine 5'-monophosphate(2-) + hydron + diphosphate(3-)  (cytosol)
   Genes: OJKICBGK_04589 or OJKICBGK_01051
   Rhea 28362

100. 5'-nucleotidase (dGMP), EC 3.1.3.5, 3.1.3.89
   2'-deoxyguanosine 5'-monophosphate(2-) + H2O → 2'-deoxyguanosine + phosphate  (cytosol)
   Genes: OJKICBGK_01093 or OJKICBGK_01538 or OJKICBGK_00441
   Rhea 29379

101. Nucleoside triphosphate tripolyhydrolase, EC 3.1.5.1
   dGTP(4-) + H2O → 2'-deoxyguanosine + triphosphate(4-)  (cytosol)
   Genes: OJKICBGK_04530
   Rhea 15193

102. Nucleoside triphosphate pyrophosphorylase (atp), EC 3.6.1.8, 3.6.1.9
   ATP(4-) + H2O → adenosine 5'-monophosphate(2-) + hydron + diphosphate(3-)  (cytosol)
   Genes: OJKICBGK_01051 or OJKICBGK_03696
   Rhea 14245

103. adenylate cyclase, EC 4.6.1.1
   ATP(4-) → 3',5'-cyclic AMP(1-) + diphosphate(3-)  (cytosol)
   Genes: OJKICBGK_05290
   Rhea 15389

104. 3',5'-cyclic-nucleotide phosphodiesterase, EC 3.1.4.17, 3.1.4.53
   3',5'-cyclic AMP(1-) + H2O → adenosine 5'-monophosphate(2-) + hydron  (cytosol)
   Genes: OJKICBGK_02621 or OJKICBGK_00777
   Rhea 25277

105. Gp4G hydrolase
   P(1),P(4)-bis(5'-guanosyl) tetraphosphate(4-) + H2O → 2 GDP(3-) + 2 hydron  (cytosol)
   Genes: OJKICBGK_04637
   Rhea 30203

106. nucleoside-triphosphatase (GTP) (periplasm), EC 3.6.1.15, 3.6.1.5, 3.6.5.1
   GTP(4-) + H2O → GDP(3-) + hydron + phosphate  (periplasm)
   Genes: OJKICBGK_03554
   Rhea 19669

107. 5'-nucleotidase (dGMP), EC 3.1.3.5, 3.1.3.89
   2'-deoxyguanosine 5'-monophosphate(2-) + H2O → 2'-deoxyguanosine + phosphate  (periplasm)
   Genes: OJKICBGK_05020 or OJKICBGK_04163
   Rhea 29379

108. 2',3'-cyclic-nucleotide phosphodiesterase (UMP) (periplasm), EC 3.1.4.16
   2',3'-cyclic UMP(1-) + H2O → 3'-UMP(2-) + hydron  (periplasm)
   Genes: OJKICBGK_04857
   Rhea 27878

109. 3'-nucleotidase (UMP) (periplasm), EC 3.1.3.6
   3'-UMP(2-) + H2O → phosphate + uridine  (periplasm)
   Genes: OJKICBGK_04857 or OJKICBGK_04263
   Rhea 27890

110. 2',3'-cyclic-nucleotide phosphodiesterase (CMP) (periplasm), EC 3.1.4.16
   2',3'-cyclic CMP(1-) + H2O → 3'-CMP(2-) + hydron  (periplasm)
   Genes: OJKICBGK_04857
   Rhea 27882

111. 3'-nucleotidase (CMP) (periplasm), EC 3.1.3.6
   3'-CMP(2-) + H2O → cytidine + phosphate  (periplasm)
   Genes: OJKICBGK_04857 or OJKICBGK_04263 or OJKICBGK_04263
   Rhea 27894

112. 2',3'-cyclic-nucleotide phosphodiesterase (GMP) (periplasm), EC 3.1.4.16
   2',3'-cyclic GMP(1-) + H2O → guanosine 3'-monophosphate(2-) + hydron  (periplasm)
   Genes: OJKICBGK_04857
   Rhea 27858

113. 3'-nucleotidase (GMP) (periplasm), EC 3.1.3.6
   guanosine 3'-monophosphate(2-) + H2O → guanosine + phosphate  (periplasm)
   Genes: OJKICBGK_04857 or OJKICBGK_04263
   Rhea 27862

114. 5'-nucleotidase (XMP), EC 3.1.3.5
   H2O + 5'-xanthylate(2-) → phosphate + xanthosine  (periplasm)
   Genes: OJKICBGK_05020 or OJKICBGK_04163
   Rhea 28530

115. 5'-nucleotidase (dUMP), EC 3.1.3.5, 3.1.3.89
   dUMP(2-) + H2O → 2'-deoxyuridine + phosphate  (periplasm)
   Genes: OJKICBGK_04163 or OJKICBGK_05020
   Rhea 29355

116. 5'-nucleotidase (UMP), EC 3.1.3.5
   H2O + uridine 5'-monophosphate(2-) → phosphate + uridine  (periplasm)
   Genes: OJKICBGK_05020 or OJKICBGK_04163 or OJKICBGK_04263
   Rhea 29359

117. 5'-nucleotidase (dCMP), EC 3.1.3.5, 3.1.3.89
   2'-deoxycytosine 5'-monophosphate(2-) + H2O → 2'-deoxycytidine + phosphate  (periplasm)
   Genes: OJKICBGK_04163 or OJKICBGK_05020
   Rhea 29363

118. 5'-nucleotidase (CMP), EC 3.1.3.5, 3.1.3.91
   cytidine 5'-monophosphate(2-) + H2O → cytidine + phosphate  (periplasm)
   Genes: OJKICBGK_04163 or OJKICBGK_05020 or OJKICBGK_04263
   Rhea 29367

119. 5'-nucleotidase (dTMP), EC 3.1.3.35, 3.1.3.5, 3.1.3.89
   dTMP(2-) + H2O → phosphate + thymidine  (periplasm)
   Genes: OJKICBGK_05020 or OJKICBGK_04163
   Rhea 11080

120. 5'-nucleotidase (dAMP), EC 3.1.3.5, 3.1.3.89
   2'-deoxyadenosine 5'-monophosphate(2-) + H2O → 2'-deoxyadenosine + phosphate  (periplasm)
   Genes: OJKICBGK_04163 or OJKICBGK_05020
   Rhea 29371

121. 5'-nucleotidase (AMP), EC 3.1.3.5
   adenosine 5'-monophosphate(2-) + H2O → adenosine + phosphate  (periplasm)
   Genes: OJKICBGK_04163 or OJKICBGK_05020 or OJKICBGK_04263
   Rhea 29375

122. 5'-nucleotidase (GMP), EC 3.1.3.5
   guanosine 5'-monophosphate(2-) + H2O → guanosine + phosphate  (periplasm)
   Genes: OJKICBGK_04163 or OJKICBGK_05020 or OJKICBGK_04263
   Rhea 27714

123. 5'-nucleotidase (dIMP) (periplasm)
   2'-deoxyinosine 5'-phosphate(2-) + H2O → 2'-deoxyinosine + phosphate  (periplasm)
   Genes: OJKICBGK_04163 or OJKICBGK_05020
   Rhea 29383

124. 2',3'-cyclic-nucleotide phosphodiesterase (AMP) (periplasm), EC 3.1.4.16
   2',3'-cyclic AMP(1-) + H2O → 3'-AMP(2-) + hydron  (periplasm)
   Genes: OJKICBGK_04857
   Rhea 27886

125. 3'-nucleotidase (AMP) (periplasm), EC 3.1.3.6
   3'-AMP(2-) + H2O → adenosine + phosphate  (periplasm)
   Genes: OJKICBGK_04857 or OJKICBGK_04263
   Rhea 27898

126. 5'-nucleotidase (IMP), EC 3.1.3.5, 3.1.3.99
   H2O + IMP(2-) → inosine + phosphate  (periplasm)
   Genes: OJKICBGK_04163 or OJKICBGK_05020
   Rhea 27718

127. 3',5'-cyclic-nucleotide phosphodiesterase, EC 3.1.4.17, 3.1.4.35
   3',5'-cyclic GMP(1-) + H2O → guanosine 5'-monophosphate(2-) + hydron  (cytosol)
   Genes: OJKICBGK_02621
   Rhea 16957

128. linear diguanylate phosphodiesterase
   pGpG(3-) + H2O → 2 guanosine 5'-monophosphate(2-) + hydron  (cytosol)
   Genes: OJKICBGK_02862

Genes: OJKICBGK_04424, OJKICBGK_04565, OJKICBGK_04169, OJKICBGK_01322, OJKICBGK_05264, OJKICBGK_03112, OJKICBGK_00182, OJKICBGK_04708, OJKICBGK_04589, OJKICBGK_01051, OJKICBGK_01839, OJKICBGK_04530, OJKICBGK_04706, OJKICBGK_01004, OJKICBGK_02979, OJKICBGK_04166, OJKICBGK_01093, OJKICBGK_04718, OJKICBGK_03985, OJKICBGK_01538, OJKICBGK_03691, OJKICBGK_04521, OJKICBGK_01343, OJKICBGK_00441, OJKICBGK_04174, OJKICBGK_02384, OJKICBGK_00078, OJKICBGK_00151, OJKICBGK_03232, OJKICBGK_01930, OJKICBGK_01575, OJKICBGK_02245, OJKICBGK_03696, OJKICBGK_00572, OJKICBGK_01683, OJKICBGK_01840, OJKICBGK_04307, OJKICBGK_04018, OJKICBGK_04637, OJKICBGK_05290, OJKICBGK_04910, OJKICBGK_04740, OJKICBGK_01109, OJKICBGK_00896, OJKICBGK_01652, OJKICBGK_00207, OJKICBGK_04898, OJKICBGK_03554, OJKICBGK_05020, OJKICBGK_04163, OJKICBGK_04857, OJKICBGK_04263, OJKICBGK_00856, OJKICBGK_04659, OJKICBGK_02132, OJKICBGK_00945, OJKICBGK_00944, OJKICBGK_00943, OJKICBGK_00159, OJKICBGK_02621, OJKICBGK_00777, OJKICBGK_04696, OJKICBGK_01679, OJKICBGK_01680, OJKICBGK_02795, OJKICBGK_02207, OJKICBGK_02571, OJKICBGK_03417, OJKICBGK_02620, OJKICBGK_01837, OJKICBGK_01838, OJKICBGK_04261, OJKICBGK_02016, OJKICBGK_03435, OJKICBGK_02862, OJKICBGK_03436, OJKICBGK_02567, OJKICBGK_02143, OJKICBGK_03433, OJKICBGK_04942, OJKICBGK_03434, OJKICBGK_03437, OJKICBGK_03432, GAP